P3_C9 (Mvgnu/glyclact): Aromatic Compounds Degradation, Phenylacetyl CoA Catabolom
Organism: an organism or community that the file does not name
4 reactions and 2 genes.
The model file names no subsystems; reactions are grouped by the subsystem or pathway that their identifiers have in BiGG, VMH, KEGG or MetaCyc, so a group may be only a fragment of its pathway.

- H+ + Phenylpyruvate → CO2 + Phenylacetaldehyde in the cytosol. Phenylpyruvate decarboxylase (EC 4.1.1.-, 4.1.1.43), encoded by ANFKBPLA_02970.
- 2 Ferricytochrome c C42H52FeN8O6S2 [cytosol] + Reduced pyrroloquinoline-quinone [periplasm] → 2 Ferrocytochrome c C42H53FeN8O6S2 [cytosol] + Pyrroloquinoline-quinone [periplasm]. Cytochrome c reductase  pqq dependent, no gene assigned.
- Glycol + Pyrroloquinoline-quinone + H+ → Glycolaldehyde + Reduced pyrroloquinoline-quinone in the periplasm. Glycol dehydrogenase  forward rxn  ethanol   acetaldehyde, encoded by ANFKBPLA_01145.
- Phenylethyl alcohol + Pyrroloquinoline-quinone + H+ → Phenylacetaldehyde + Reduced pyrroloquinoline-quinone in the periplasm. PhenylethylalcoholPQQ oxidoreductase, encoded by ANFKBPLA_01145.

Genes: ANFKBPLA_01145, ANFKBPLA_02970